Organism: Bos taurus
Category: Metabolite Pathway / Metabolic
Propagated by homology from SMP0039680

Description:
A triglyceride (TG, triacylglycerol, TAG, or triacylglyceride) is an ester derived from glycerol and three fatty acids. Triglycerides are the main constituents of body fat in humans and other animals, as well as vegetable fat. They are also present in the blood to enable the bidirectional transference of adipose fat and blood glucose from the liver, and are a major component of human skin oils. (Wikipedia) De novo biosynthesis of triglycerides is also known as the phosphatidic acid pathway, and it is mainly associated with the liver and adipose tissue. All membrane-localized enzymes are coloured dark green in the image. First, dihydroxyacetone phosphate (or glycerone phosphate) from glycolysis is used by the cytosolic enzyme glycerol-3-phosphate dehydrogenase [NAD(+)] to synthesize sn-glycerol 3-phosphate. Second, the mitochondrial outer membrane enzyme glycerol-3-phosphate acyltransferase esterifies an acyl-group to the sn-1 position of sn-glycerol 3-phosphate to form 1-acyl-sn-glycerol 3-phosphate (lysophosphatidic acid or LPA). The next three steps are localized to the endoplasmic reticulum membrane. The enzyme 1-acyl-sn-glycerol-3-phosphate acyltransferase converts LPA into phosphatidic acid (1,2-diacyl-sn-glycerol 3-phosphate) by esterifying an acyl-group to the sn-2 position of the glycerol backbone. Next, magnesium-dependent phosphatidate phosphatase catalyzes the conversion of phosphatidic acid into diacylglycerol. Last, the enzyme diacylglycerol O-acyltransferase synthesizes triacylglycerol from diacylglycerol and a fatty acyl-CoA.

Reactions among these elements:
1. Dihydroxyacetone phosphate + NADH => Glycerol 3-phosphate + NAD; catalyst: Glycerol-3-phosphate dehydrogenase [NAD(+)], cytoplasmic (GPD1)
2. Isononadecanoyl-CoA + Glycerol 3-phosphate => Coenzyme A + LysoPA(i-19:0/0:0); catalyst: Glycerol-3-phosphate acyltransferase (GNPAT), glycerol-3-phosphate acyltransferase
3. LysoPA(i-19:0/0:0) + Anteisoheneicosanoyl-CoA => Coenzyme A + PA(i-19:0/a-21:0); catalyst: 1-Acyl-sn-glycerol-3-phosphate acyltransferase
4. PA(i-19:0/a-21:0) + Water => DG(i-19:0/a-21:0/0:0) + Phosphate; catalyst: Phosphatidate phosphatase
5. DG(i-19:0/a-21:0/0:0) + Heptadecanoyl-CoA => TG(i-19:0/a-21:0/17:0) + Coenzyme A; catalyst: Diacylglycerol O-acyltransferase

Proteins:
Glycerol-3-phosphate dehydrogenase [NAD(+)], cytoplasmic (GPD1, Q5EA88)

Metabolites:
Anteisoheneicosanoyl-CoA; Coenzyme A; DG(i-19:0/a-21:0/0:0); Dihydroxyacetone phosphate; Glycerol 3-phosphate; Heptadecanoyl-CoA; Hydrogen Ion; Isononadecanoyl-CoA; LysoPA(i-19:0/0:0); NAD; NADH; PA(i-19:0/a-21:0); Phosphate; TG(i-19:0/a-21:0/17:0); Water

References:
PMID 16305752, PMID 16276094, PMID 11860120, PMID 19393038, PMID 11827942, PMID 12077321

Pathway: De Novo Triacylglycerol Biosynthesis TG(i-19:0/a-21:0/17:0) (SMP0163683)